One subsystem of damyloliticus (SophiaSantos/DesignOptimizationMicrobialCommunities), a genome-scale metabolic model of an organism or community that the file does not name: 5 reactions.
The model file names no subsystems; reactions are grouped by the subsystem or pathway that their identifiers have in BiGG, VMH, KEGG or MetaCyc, so a group may be only a fragment of its pathway.

reaction | equation | compartment | EC | gene rule | PMID
2,3,4,5-Tetrahydrodipicolinate + NADP+ + H2O <=> (2S,4S)-4-Hydroxy-2,3,4,5-tetrahydrodipicolinate + NADPH + H+ | NADP+ + 2,3,4,5-Tetrahydrodipicolinate + H2O <=> (2S,4S)-4-Hydroxy-2,3,4,5-tetrahydrodipicolinate + NADPH + H+ | cytoplasmic | - | - | -
L-Aspartate 4-semialdehyde + Pyruvate => (2S,4S)-4-Hydroxy-2,3,4,5-tetrahydrodipicolinate + H2O | L-Aspartate 4-semialdehyde + Pyruvate => (2S,4S)-4-Hydroxy-2,3,4,5-tetrahydrodipicolinate + H2O | cytoplasmic | - | - | -
2,3,4,5-Tetrahydrodipicolinate + H2O + L-Glutamate <=> 2-Oxoglutarate + LL-2,6-Diaminoheptanedioate | 2,3,4,5-Tetrahydrodipicolinate + H2O + L-Glutamate <=> LL-2,6-Diaminoheptanedioate + 2-Oxoglutarate | cytoplasmic | - | - | -
LL-2,6-Diaminoheptanedioate <=> meso-2,6-Diaminoheptanedioate | LL-2,6-Diaminoheptanedioate <=> meso-2,6-Diaminoheptanedioate | cytoplasmic | - | - | -
meso-2,6-Diaminoheptanedioate => L-Lysine + CO2 | meso-2,6-Diaminoheptanedioate => L-Lysine + CO2 | cytoplasmic | - | - | -

Subsystem: Lysine biosynthesis